One subsystem of SRR9206510.asm1 (Gibbons-Lab/2021_microbiome_course_data), a genome-scale metabolic model of an organism or community that the file does not name: 5 reactions and 3 genes.
The model file names no subsystems; reactions are grouped by the subsystem or pathway that their identifiers have in BiGG, VMH, KEGG or MetaCyc, so a group may be only a fragment of its pathway.

1. Dehydroglycine Hydratase
   Dehydroglycine + H2O + H+ -> Glyoxylate + Ammonium  (cytosol)
   Genes: none (spontaneous)

2. Glyoxalate carboligase, EC 4.1.1.47
   2 Glyoxylate + H+ -> 2-Hydroxy-3-oxopropanoate + CO2  (cytosol)
   Genes: k141_72_289

3. Glycolate dehydrogenase (NAD), EC 1.1.1.26, 1.1.1.29, 1.1.1.79
   Glyoxylate + H+ + NADH -> Glycolate + NAD+  (cytosol)
   Genes: k141_37_21

4. Glycolate dehydrogenase (NADP), EC 1.1.1.79
   Glyoxylate + H+ + NADPH -> Glycolate + NADP+  (cytosol)
   Genes: k141_37_21

5. Glycerate kinase, EC 2.7.1.31
   ATP + (R)-Glycerate -> 3-Phospho-D-glycerate + ADP + H+  (cytosol)
   Genes: k141_163_56

Genes: k141_72_289, k141_163_56, k141_37_21

Subsystem: Glyoxylate Metabolism